Exchange and demand reactions in Akkermansia muciniphila
Subsystem of . (ModelSEED/MicrobiomeNotebooks), a genome-scale metabolic model of Akkermansia muciniphila. It holds 61 reactions.

Boundary reactions, extracellular, both ways: Fe2+; Sucrose; Enterobactin; D-Mannose; Phosphate; Formate; Zn2+; Salicin; Gly-Cys; H2; n-Butanol; Dulcose; N-Acetyl-D-glucosamine; fe3; Fe-enterochlin; H+; Mg; Hg2+; D-Lactate; Mn2+; Ursin; H2S2O3; D-Fructose; Cu2+; Cl-; Acetate; Maltose; Ferrichrome; CO2; Sulfate; Ethanol; Pyruvate; D-Alanine; H2S; Na+; Acetaldehyde; O2; TRHL; H2O; GABA; Sulfite; Pb; L-Fucose; PPi; K+; D-Glucose; L-Glutamate; Melibiose; Cbl; Cd2+; NH3; D-Mannitol; GLUM; L-Alanine; Tetrathionate; Co2+.
Boundary reactions, cytosol, leaves the system: p-Cresol; S-Adenosyl-4-methylthio-2-oxobutanoate; 5'-Deoxyadenosine; Biomass; glycogen(n-1).